One subsystem of AGORA2 Salmonella enterica subsp enterica serovar Enteritidis str CVM 76 3618, a genome-scale metabolic model of Salmonella enterica subsp enterica serovar Enteritidis str CVM 76 3618, version 2.01: 17 reactions and 10 genes.

1. 8-amino-7-oxononanoate synthase, EC 2.3.1.47
   L-alanine + H+ + Pimeloyl-CoA <=> 8-Amino-7-oxononanoate + CO2 + CoA  (cytosol)

2. adenosylmethionine-8-amino-7-oxononanoate transaminase, EC 2.6.1.62
   8-Amino-7-oxononanoate + S-Adenosyl-L-methionine <=> S-Adenosyl-4-methylthio-2-oxobutanoate + 7,8-Diaminononanoate  (cytosol)
   Genes: 925129.3.2674.peg

3. dethiobiotin synthase, EC 6.3.3.3
   ATP + CO2 + 7,8-Diaminononanoate => ADP + Dethiobiotin + 3 H+ + phosphate  (cytosol)
   Genes: 925129.3.2670.peg or 925129.3.4739.peg

4. Biotin synthase, EC 2.8.1.6
   S-Adenosyl-L-methionine + Dethiobiotin + Sulfur => Biotin + 5-Deoxyadenosine + H+ + L-methionine  (cytosol)
   Genes: 925129.3.2673.peg

5. Biotin sulfoxide reductase, EC 1.-.-.-
   d-biotin d-sulfoxide + H+ + NADH => Biotin + H2O + NAD+  (cytosol)
   Genes: SEEE3618_RS31090

6. Biotin sulfoxide reductase, EC 1.-.-.-
   d-biotin d-sulfoxide + H+ + NADPH => Biotin + H2O + NADP+  (cytosol)
   Genes: SEEE3618_RS31090

7. biotin-carboxyl-carrier-protein:carbon-dioxide ligase (ADP-forming)
   Holocarboxylase (biotin covalent bound to Lys residue of apoC) + ATP + Bicarbonate => ADP + Carboxybiotin-carboxyl-carrier protein + H+ + phosphate  (cytosol)
   Genes: unknown gene and SEEE3618_RS32965 and SEEE3618_RS37395 and SEEE3618_RS37390

8. Malonyl-CoA methyltransferase BioC, EC 2.1.1.197
   S-Adenosyl-L-methionine + Malonyl-CoA => S-Adenosyl-L-homocysteine + Malonyl-CoA methyl ester  (cytosol)

9. Malonyl-CoA condensation catalyzed by FabH
   H+ + Malonyl-[acyl-carrier protein] + Malonyl-CoA methyl ester => 3-ketoglutaryl-ACP methyl ester + CO2 + CoA  (cytosol)

10. 3-ketoacyl-ACP-reductase (FabG)
   3-ketoglutaryl-ACP methyl ester + H+ + NADPH => 3-hydroxyglutaryl-ACP methyl ester + NADP+  (cytosol)

11. 3-hydroxyacyl-ACP-dehydratase (FabZ)
   3-hydroxyglutaryl-ACP methyl ester => Enoylglutaryl-ACP methyl ester + H2O  (cytosol)

12. Enoyl-ACP-reductase (FabI)
   Enoylglutaryl-ACP methyl ester + H+ + NADPH => Glutaryl-ACP methyl ester + NADP+  (cytosol)

13. Glutaryl-ACP condensation catalyzed by FabB or FabF
   Glutaryl-ACP methyl ester + H+ + Malonyl-[acyl-carrier protein] => 3-ketopimeloyl-ACP methyl ester + acyl carrier protein + CO2  (cytosol)

14. 3-ketoacyl-ACP-reductase (FabG)
   3-ketopimeloyl-ACP methyl ester + H+ + NADPH => 3-hydroxypimeloyl-ACP methyl ester + NADP+  (cytosol)

15. 3-hydroxyacyl-ACP-dehydratase (FabZ)
   3-hydroxypimeloyl-ACP methyl ester => Enoylpimeloyl-ACP methyl ester + H2O  (cytosol)

16. Enoyl-ACP-reductase (FabI)
   Enoylpimeloyl-ACP methyl ester + H+ + NADPH => NADP+ + Pimeloyl-ACP methyl ester  (cytosol)

17. Cleavage of ester from pimeloyl-ACP methyl ester (BioH), EC 3.1.1.85
   H2O + Pimeloyl-ACP methyl ester => H+ + methanol + Pimeloyl-ACP  (cytosol)
   Genes: 925129.3.1596_4.peg or 925129.3.1597_4.peg

Genes: 925129.3.2674.peg, SEEE3618_RS31090, SEEE3618_RS32965, SEEE3618_RS37395, SEEE3618_RS37390, 925129.3.2673.peg, 925129.3.2670.peg, 925129.3.4739.peg, 925129.3.1596_4.peg, 925129.3.1597_4.peg

Subsystem: Biotin metabolism